Pathway: Salmonella infection - Salmonella enterica subsp. enterica serovar Heidelberg B182
KEGG pathway shb05132
Organism: Salmonella enterica subsp. enterica serovar Heidelberg B182 (Prokaryotes > Bacteria > Enterobacteria > Salmonella)
Projected from a reference pathway through KEGG orthologs, so not all of it need apply to this organism.
Class: Human Diseases > Infectious disease: bacterial

## Interactions and regulation (reference wiring, genes placed by orthology)
- SU5_01471 [slrP] inhibits SU5_032 [TXN] by ubiquitination.

## Genes
- SU5_01724: Inositol phosphate phosphatase sopB [K13085; EC 3.1.3.78]
- SU5_01850: SifA protein [K15347]
- SU5_01601: SopD type III virulence effector [K23936]
- SU5_03265: PipB2 secreted effector protein [K15352]
- SU5_02021: Type III secretion effector SseF [K15350]
- SU5_02022: Type III secretion effector SseG [K15351]
- SU5_02242: lipolytic enzyme [K15349]
- SU5_02836: Secreted effector protein [K15353]
- SU5_03365: Cell invasion protein sipC (Effector protein SipC) [K13286]
- SU5_03363: Type III secretion injected virulence protein (YopE) [K13284]
- SU5_01688: G-nucleotide exchange factor SopE [K13741]
- SU5_02459: Type III secretion system SopE [K13741]
- SU5_02563: Flagellar biosynthesis protein FliC [K02406]
- SU5_03258: Flagellar biosynthesis protein FliC [K02406]
- SU5_01179: Chaperone protein HtpG [K04079]
- SU5_01721: pathogenicity island-encoded protein A [K23941]
- SU5_03346: Type III secretion injected virulence protein [K08598]
- SU5_02882: deubiquitinase cytoplasmic protein [K18015; EC 3.4.22.-]
- SU5_01909: NAD-dependent glyceraldehyde-3-phosphate dehydrogenase [K00134; EC 1.2.1.12]
- SU5_02730: nleB1 [K23945]
- SU5_01471: Type III secretion system leucine rich repeat protein [K23946; EC 2.3.2.27]
- SU5_032: Thioredoxin [K03671]
- SU5_03353: Type III secretion system protein [K22487]
- SU5_03354: Type III secretion cytoplasmic protein (YscF) [K03221]
- SU5_02023: Type III secretion protein SsaG [K03221]
- SU5_03366: cell invasion protein SipB [K13285]
